A KEGG organism pathway
Organism: Chlamydia trachomatis F/SW5 (Prokaryotes > Bacteria > Chlamydiota > Chlamydia)
Derived from the reference map by orthology, which does not show that the pathway is active here.

Reaction sequence 1:
1. D-Fructose 6-phosphate => D-Glucosamine 6-phosphate. L-Glutamine + D-Fructose 6-phosphate <=> L-Glutamate + D-Glucosamine 6-phosphate (R00768, EC 2.6.1.16). Catalysed by glutamine---fructose-6-phosphate transaminase (isomerizing): glmS (FSW5_8311).
2. D-Glucosamine 6-phosphate => alpha-D-Glucosamine 1-phosphate. alpha-D-Glucosamine 1-phosphate <=> D-Glucosamine 6-phosphate (R02060, EC 5.4.2.10). Catalysed by phosphoglucosamine mutase: FSW5_8301.
3. alpha-D-Glucosamine 1-phosphate => N-Acetyl-alpha-D-glucosamine 1-phosphate. Acetyl-CoA + alpha-D-Glucosamine 1-phosphate <=> CoA + N-Acetyl-alpha-D-glucosamine 1-phosphate (R05332, EC 2.3.1.157). Catalysed by bifunctional UDP-N-acetylglucosamine pyrophosphorylase / glucosamine-1-phosphate N-acetyltransferase: glmU (FSW5_6401).
4. N-Acetyl-alpha-D-glucosamine 1-phosphate => UDP-N-acetyl-alpha-D-glucosamine. UTP + N-Acetyl-alpha-D-glucosamine 1-phosphate <=> Diphosphate + UDP-N-acetyl-alpha-D-glucosamine (R00416, EC 2.7.7.23). Catalysed by UDP-N-acetylglucosamine/UDP-N-acetylgalactosamine diphosphorylase: FSW5_7271; bifunctional UDP-N-acetylglucosamine pyrophosphorylase / glucosamine-1-phosphate N-acetyltransferase: glmU.
5. UDP-N-acetyl-alpha-D-glucosamine => UDP-N-acetyl-3-(1-carboxyvinyl)-D-glucosamine. Phosphoenolpyruvate + UDP-N-acetyl-alpha-D-glucosamine <=> UDP-N-acetyl-3-(1-carboxyvinyl)-D-glucosamine + Orthophosphate (R00660, EC 2.5.1.7). Catalysed by UDP-N-acetylglucosamine 1-carboxyvinyltransferase: murA (FSW5_4641).
6. UDP-N-acetyl-3-(1-carboxyvinyl)-D-glucosamine => UDP-N-acetylmuramate. UDP-N-acetylmuramate + NAD+ <=> UDP-N-acetyl-3-(1-carboxyvinyl)-D-glucosamine + NADH + H+ (R03191, EC 1.3.1.98). Catalysed by UDP-N-acetylmuramate dehydrogenase: murB (FSW5_8461). Alternatively: UDP-N-acetylmuramate + NADP+ <=> UDP-N-acetyl-3-(1-carboxyvinyl)-D-glucosamine + NADPH + H+ (R03192, EC 1.3.1.98). Catalysed by UDP-N-acetylmuramate dehydrogenase: murB.

Reaction sequence 2 (genes listed for only part of it):
1. D-Ribulose 5-phosphate => D-Arabinose 5-phosphate. D-Arabinose 5-phosphate <=> D-Ribulose 5-phosphate (R01530, EC 5.3.1.13). Catalysed by arabinose-5-phosphate isomerase: FSW5_4051.
2. D-Arabinose 5-phosphate => 3-Deoxy-D-manno-octulosonate 8-phosphate. 3-Deoxy-D-manno-octulosonate 8-phosphate + Orthophosphate <=> Phosphoenolpyruvate + D-Arabinose 5-phosphate + H2O (R03254, EC 2.5.1.55). Catalysed by 2-dehydro-3-deoxyphosphooctonate aldolase (KDO 8-P synthase): kdsA (FSW5_6671).
3. 3-Deoxy-D-manno-octulosonate 8-phosphate => 3-Deoxy-D-manno-octulosonate. Reaction R03350. No gene is listed for this step.
4. 3-Deoxy-D-manno-octulosonate => CMP-3-deoxy-D-manno-octulosonate. CTP + 3-Deoxy-D-manno-octulosonate <=> Diphosphate + CMP-3-deoxy-D-manno-octulosonate (R03351, EC 2.7.7.38). Catalysed by 3-deoxy-manno-octulosonate cytidylyltransferase (CMP-KDO synthetase): kdsB (FSW5_1831).

Further reactions:
- D-Mannose 6-phosphate <=> D-Mannose 1-phosphate (R01818, EC 5.4.2.8). Catalysed by phosphomannomutase: mrsA (FSW5_2971).
- N-Acetyl-alpha-D-galactosamine 1-phosphate => UDP-N-acetyl-D-galactosamine. UTP + N-Acetyl-alpha-D-galactosamine 1-phosphate <=> Diphosphate + UDP-N-acetyl-D-galactosamine (R10183, EC 2.7.7.83). Catalysed by UDP-N-acetylglucosamine/UDP-N-acetylgalactosamine diphosphorylase: FSW5_7271.
- D-Glucose 1-phosphate => ADP-glucose. ATP + D-Glucose 1-phosphate <=> Diphosphate + ADP-glucose (R00948, EC 2.7.7.27). Catalysed by glucose-1-phosphate adenylyltransferase: glgC (FSW5_4981).
- alpha-D-Glucose 6-phosphate <=> D-Fructose 6-phosphate (R13199, EC 5.3.1.9). Catalysed by glucose-6-phosphate isomerase: pgi (FSW5_3831).

The pathway described above: Biosynthesis of nucleotide sugars - Chlamydia trachomatis F/SW5
KEGG pathway cfw01250
Class: Pathway map

Modules complete in this genome:
- UDP-GlcNAc biosynthesis, prokaryotes, Fru-6P => UDP-GlcNAc (M00909)
- UDP-MurNAc biosynthesis, Fru-6P => UDP-MurNAc (M00995)
